# Cardiolipin Biosynthesis CL(18:2(9Z,12Z)/20:5(5Z,8Z,11Z,14Z,17Z)/20:2(11Z,14Z)/16:1(9Z)) (SMP0218399)

Organism: Homo sapiens
Category: Metabolic

## Summary
Cardiolipin (CL) is an important component of the inner mitochondrial membrane where it constitutes about 20% of the total lipid composition. It is essential for the optimal function of numerous enzymes that are involved in mitochondrial energy metabolism (Wikipedia). Cardiolipin biosynthesis occurs mainly in the mitochondria, but there also exists an alternative synthesis route for CDP-diacylglycerol that takes place in the endoplasmic reticulum. This second route may supplement this pathway. All membrane-localized enzymes are coloured dark green in the image. First, dihydroxyacetone phosphate (or glycerone phosphate) from glycolysis is used by the cytosolic enzyme glycerol-3-phosphate dehydrogenase [NAD(+)] to synthesize sn-glycerol 3-phosphate. Second, the mitochondrial outer membrane enzyme glycerol-3-phosphate acyltransferase esterifies an acyl-group to the sn-1 position of sn-glycerol 3-phosphate to form 1-acyl-sn-glycerol 3-phosphate (lysophosphatidic acid or LPA). Third, the enzyme 1-acyl-sn-glycerol-3-phosphate acyltransferase converts LPA into phosphatidic acid (PA or 1,2-diacyl-sn-glycerol 3-phosphate) by esterifying an acyl-group to the sn-2 position of the glycerol backbone. PA is then transferred to the inner mitochondrial membrane to continue cardiolipin synthesis. Fourth, magnesium-dependent phosphatidate cytidylyltransferase catalyzes the conversion of PA into CDP-diacylglycerol. Fifth, CDP-diacylglycerol--glycerol-3-phosphate 3-phosphatidyltransferase synthesizes phosphatidylglycerophosphate (PGP). Sixth, phosphatidylglycerophosphatase and protein-tyrosine phosphatase dephosphorylates PGP to form phosphatidylglycerol (PG). Last, cardiolipin synthase catalyzes the synthesis of cardiolipin by transferring a phosphatidyl group from a second CDP-diacylglycerol to PG. It requires a divalent metal cation cofactor.

## References
PMID 16678169, PMID 21173190, PMID 22409430, PMID 16460752, PMID 24549054, PMID 7772607, PMID 14702039, PMID 17974005